S21_minglc_871_04-11-2021 (andreas-wagner-uzh/community-assembly-2022): genome-scale metabolic model of an organism or community that the file does not name
File S21_minglc_871_04-11-2021.xml in the GitHub repository andreas-wagner-uzh/community-assembly-2022.

The model has 2163 reactions, 5616 metabolites and 0 genes. Metabolites by compartment: cytosol 4836, periplasm 447, extracellular space 333.
The model file names no subsystems; reactions are grouped by the subsystem or pathway that their identifiers have in BiGG, VMH, KEGG or MetaCyc, so a group may be only a fragment of its pathway.

Subsystems (reactions, genes):
- Transport: 775, 0
- Reactions with no subsystem: 741, 0
- Exchange and demand reactions: 315, 0
- Arginine and proline metabolism: 19, 0
- Purine metabolism: 16, 0
- Benzoate degradation: 14, 0
- Phenylalanine metabolism: 10, 0
- Cysteine and methionine metabolism: 10, 0
- Glycine, serine and threonine metabolism: 9, 0
- Pyrimidine metabolism: 8, 0
- Pantothenate and CoA biosynthesis: 8, 0
- C5-Branched dibasic acid metabolism: 8, 0
- Methane metabolism: 8, 0
- Glycolysis / Gluconeogenesis: 7, 0
- Glyoxylate and dicarboxylate metabolism: 7, 0
- Tyrosine metabolism: 7, 0
- Pentose phosphate pathway: 7, 0
- Lysine degradation: 7, 0
- Fructose and mannose metabolism: 7, 0
- Tryptophan metabolism: 6, 0
- Pentose and glucuronate interconversions: 6, 0
- Pyruvate metabolism: 6, 0
- Butanoate metabolism: 6, 0
- Galactose metabolism: 6, 0
- Histidine metabolism: 5, 0
- Aminobenzoate degradation: 5, 0
- Ascorbate and aldarate metabolism: 5, 0
- Carotenoid biosynthesis: 4, 0
- Toluene degradation: 4, 0
- One carbon pool by folate: 4, 0
- Phenylalanine, tyrosine and tryptophan biosynthesis: 4, 0
- Alanine, aspartate and glutamate metabolism: 4, 0
- Lysine biosynthesis: 4, 0
- Folate biosynthesis: 4, 0
- Glycerophospholipid metabolism: 3, 0
- Flavonoid biosynthesis: 3, 0
- Nicotinate and nicotinamide metabolism: 3, 0
- Chlorocyclohexane and chlorobenzene degradation: 3, 0
- Phenylpropanoid biosynthesis: 3, 0
- Propanoate metabolism: 3, 0
- Steroid hormone biosynthesis: 3, 0
- Sulfur metabolism: 3, 0
- Ubiquinone and other terpenoid-quinone biosynthesis: 3, 0
- Vitamin B6 metabolism: 3, 0
- Porphyrin and chlorophyll metabolism: 3, 0
- Valine, leucine and isoleucine degradation: 3, 0
- Thiamine metabolism: 2, 0
- Riboflavin metabolism: 2, 0
- Caffeine metabolism: 2, 0
- Phosphonate and phosphinate metabolism: 2, 0
- adenosylcobalamin biosynthesis II (aerobic): 2, 0
- Tropane, piperidine and pyridine alkaloid biosynthesis: 2, 0
- Starch and sucrose metabolism: 2, 0
- Citrate cycle (TCA cycle): 2, 0
- Valine, leucine and isoleucine biosynthesis: 2, 0
- Fatty Acid Degradation: 2, 0
- Biosynthesis of unsaturated fatty acids: 2, 0
- Terpenoid backbone biosynthesis: 2, 0
- Taurine and hypotaurine metabolism: 2, 0
- N-methyl-Δ1-pyrrolinium cation biosynthesis: 2, 0
- D-Arginine and D-ornithine metabolism: 2, 0
- Synthesis and degradation of ketone bodies: 2, 0
- conversion of succinate to propanoate: 1, 0
- Isoflavonoid biosynthesis: 1, 0
- D-arabinose degradation II: 1, 0
- D-sorbitol biosynthesis I: 1, 0
- acetyl-CoA biosynthesis II (NADP-dependent pyruvate dehydrogenase): 1, 0
- Polyketide sugar unit biosynthesis: 1, 0
- Steroid biosynthesis: 1, 0
- Styrene degradation: 1, 0
- Isoquinoline alkaloid biosynthesis: 1, 0
- Biosynthesis of 12-, 14- and 16-membered macrolides: 1, 0
- Chloroalkane and chloroalkene degradation: 1, 0
- L-proline biosynthesis II (from arginine): 1, 0
- Primary bile acid biosynthesis: 1, 0
- cinchona alkaloids biosynthesis: 1, 0
- propene degradation: 1, 0
- phytyl diphosphate biosynthesis: 1, 0
- trehalose degradation V: 1, 0
- superpathway of hexitol degradation (bacteria): 1, 0
- aurone biosynthesis: 1, 0
- L-tryptophan degradation VIII (to tryptophol): 1, 0
- DDT degradation: 1, 0
- glycolate and glyoxylate degradation III: 1, 0
- Xylene degradation: 1, 0
- Penicillin and cephalosporin biosynthesis: 1, 0
- glycine betaine biosynthesis IV (from glycine): 1, 0
- tetrahydropteridine recycling: 1, 0
- Carbon fixation pathways in prokaryotes: 1, 0
- Biotin metabolism: 1, 0
- pyruvate fermentation to ethanol II: 1, 0
- D-Alanine metabolism: 1, 0
- D-galacturonate degradation II: 1, 0
- Glycerolipid metabolism: 1, 0
- glycolysis V (Pyrococcus): 1, 0
- D-Glutamine and D-glutamate metabolism: 1, 0
- Polycyclic aromatic hydrocarbon degradation: 1, 0
- L-arginine degradation XI: 1, 0
- hydrogen oxidation II (aerobic, NAD): 1, 0
- Spodoptera littoralis pheromone biosynthesis: 1, 0
- Amino sugar and nucleotide sugar metabolism: 1, 0

Biomass reaction ECOLI_1_Biomass: H2O [cytosol] + ATP [cytosol] + NAD [cytosol] + NADP [cytosol] + CoA [cytosol] + FAD [cytosol] + Pyridoxal phosphate [cytosol] + S-Adenosyl-L-methionine [cytosol] + Fe2+ [cytosol] + L-Glutamate [cytosol] + Heme [cytosol] + Manganese [cytosol] + Glycine [cytosol] + Zn2+ [cytosol] + L-Alanine [cytosol] + GTP [cytosol] + L-Lysine [cytosol] + L-Aspartate [cytosol] + Sulfate [cytosol] + L-Arginine [cytosol] + CTP [cytosol] + L-Glutamine [cytosol] + L-Serine [cytosol] + TPP [cytosol] + L-Methionine [cytosol] + UTP [cytosol] + Ca2+ [cytosol] + L-Tryptophan [cytosol] + L-Phenylalanine [cytosol] + L-Tyrosine [cytosol] + L-Cysteine [cytosol] + Tetrahydrofolate [cytosol] + C00115 [cytosol] + L-Leucine [cytosol] + dATP [cytosol] + L-Histidine [cytosol] + 5-10-Methylenetetrahydrofolate [cytosol] + L-Proline [cytosol] + L-Asparagine [cytosol] + Co2+ [cytosol] + L-Valine [cytosol] + L-Threonine [cytosol] + 10-Formyltetrahydrofolate [cytosol] + K+ [cytosol] + Riboflavin [cytosol] + dGTP [cytosol] + Mg [cytosol] + L-Isoleucine [cytosol] + dCTP [cytosol] + TTP [cytosol] + Siroheme [cytosol] + NH3 [cytosol] + C03543 [cytosol] + 2-Octaprenyl-6-hydroxyphenol [cytosol] + kdo2-lipid iva [extracellular space] + Molybdate [cytosol] + cu2 [cytosol] + fe3 [cytosol] + murein5px4p [periplasm] + Phosphatidylethanolamine (dihexadecanoyl, n-C16:0) [cytosol] + pe160 [periplasm] + Phosphatidylethanolamine (dihexadec-9enoyl, n-C16:1) [cytosol] + pe161 [periplasm] => ADP [cytosol] + Phosphate [cytosol] + PPi [cytosol] + H+ [cytosol]

Biomass reaction E. coli biomass objective function (iJO1366) - WT - with 53.95 GAM estimate: 0.000223 2-Demethylmenaquinol 8 [cytosol] + 2.5e-05 [2Fe-2S] iron-sulfur cluster [cytosol] + 0.000248 [4Fe-4S] iron-sulfur cluster [cytosol] + 48.7529 H2O [cytosol] + 54.12 ATP [cytosol] + 0.001787 NAD [cytosol] + 4.5e-05 NADH [cytosol] + 0.000335 NADPH [cytosol] + 0.000112 NADP [cytosol] + 0.000168 CoA [cytosol] + 0.000223 FAD [cytosol] + 0.000223 Pyridoxal phosphate [cytosol] + 0.000223 S-Adenosyl-L-methionine [cytosol] + 0.006388 Fe2+ [cytosol] + 0.000279 Acetyl-CoA [cytosol] + 0.255712 L-Glutamate [cytosol] + 0.000223 Heme [cytosol] + 0.000658 Manganese [cytosol] + 0.595297 Glycine [cytosol] + 0.000324 Zn2+ [cytosol] + 0.499149 L-Alanine [cytosol] + 0.209121 GTP [cytosol] + 0.333448 L-Lysine [cytosol] + 0.234232 L-Aspartate [cytosol] + 0.000223 GSH [cytosol] + 0.004126 Sulfate [cytosol] + 0.28742 L-Arginine [cytosol] + 0.129799 CTP [cytosol] + 0.255712 L-Glutamine [cytosol] + 0.209684 L-Serine [cytosol] + 0.000223 TPP [cytosol] + 0.149336 L-Methionine [cytosol] + 0.140101 UTP [cytosol] + 0.004952 Ca2+ [cytosol] + 0.055234 L-Tryptophan [cytosol] + 0.180021 L-Phenylalanine [cytosol] + 0.133993 L-Tyrosine [cytosol] + 3.1e-05 Malonyl-CoA [cytosol] + 9.8e-05 Succinyl-CoA [cytosol] + 0.088988 L-Cysteine [cytosol] + 0.000223 Tetrahydrofolate [cytosol] + 2e-06 btn [cytosol] + 0.437778 L-Leucine [cytosol] + 0.024805 dATP [cytosol] + 0.03327 Putrescine [cytosol] + 0.092056 L-Histidine [cytosol] + 0.000223 5-10-Methylenetetrahydrofolate [cytosol] + 0.214798 L-Proline [cytosol] + 0.234232 L-Asparagine [cytosol] + 2.4e-05 Co2+ [cytosol] + 0.154187 glycogen [cytosol] + 0.411184 L-Valine [cytosol] + 0.246506 L-Threonine [cytosol] + 0.000223 adocbl [cytosol] + 0.000223 10-Formyltetrahydrofolate [cytosol] + 0.18569 K+ [cytosol] + 0.000223 chor [cytosol] + 0.000223 Riboflavin [cytosol] + 0.025612 dGTP [cytosol] + 0.000307 ni2 [cytosol] + 0.008253 Mg [cytosol] + 0.006744 Spermidine [cytosol] + 0.000223 QH2 [cytosol] + 0.282306 L-Isoleucine [cytosol] + 0.000223 5mthf [cytosol] + 0.025612 dCTP [cytosol] + 0.024805 TTP [cytosol] + 0.004952 cl [cytosol] + 0.000223 Siroheme [cytosol] + 0.012379 NH3 [cytosol] + 5.5e-05 udcpdp [cytosol] + 0.000223 Menaquinol [cytosol] + 7e-06 Molybdate [cytosol] + 0.000116 Bis-molybdopterin guanine dinucleotide [cytosol] + 0.002944 clpn160 [periplasm] + 0.00229 clpn161 [periplasm] + 0.00118 clpn181 [periplasm] + 0.008151 colipa [extracellular space] + 0.000674 cu2 [cytosol] + 0.000223 Enterochelin [cytosol] + 0.007428 fe3 [cytosol] + 0.000223 Heme O C49H56FeN4O5 [cytosol] + 3e-06 Lipoate (protein bound) [cytosol] + 7e-06 Molybdopterin cytosine dinucleotide [cytosol] + 7e-06 Molybdopterin guanine dinucleotide [cytosol] + 0.001345 murein3p3p [periplasm] + 0.000605 murein3px4p [periplasm] + 0.005381 murein4p4p [periplasm] + 0.005448 murein4px4p [periplasm] + 0.000673 murein4px4px4p [periplasm] + 0.012366 Phosphatidylethanolamine (dihexadecanoyl, n-C16:0) [cytosol] + 0.031798 pe160 [periplasm] + 0.009618 Phosphatidylethanolamine (dihexadec-9enoyl, n-C16:1) [cytosol] + 0.024732 pe161 [periplasm] + 0.004957 Phosphatidylethanolamine (dioctadec-11-enoyl, n-C18:1) [cytosol] + 0.012747 pe181 [periplasm] + 0.005707 Phosphatidylglycerol (dihexadecanoyl, n-C16:0) [cytosol] + 0.004892 pg160 [periplasm] + 0.004439 Phosphatidylglycerol (dihexadec-9-enoyl, n-C16:1) [cytosol] + 0.003805 pg161 [periplasm] + 0.002288 Phosphatidylglycerol (dioctadec-11-enoyl, n-C18:1) [cytosol] + 0.001961 pg181 [periplasm] => 53.95 ADP [cytosol] + 53.9459 Phosphate [cytosol] + 0.749831 PPi [cytosol] + 53.95 H+ [cytosol]